One subsystem of Prevotella_12 (cgj-tang/MAMBO_MCMC_run), a genome-scale metabolic model of an organism or community that the file does not name: 13 reactions and 13 genes.
The model file names no subsystems; reactions are grouped by the subsystem or pathway that their identifiers have in BiGG, VMH, KEGG or MetaCyc, so a group may be only a fragment of its pathway.

reaction | equation | compartment | EC | gene rule | PMID
L-aspartate oxidase | O2 + L-Aspartate → H2O2 + H+ + Iminoaspartate | cytosol_0 | 1.4.3.16 | kb|g.2466.peg.1462 | -
quinolinate synthase | Glycerone-phosphate + Iminoaspartate → 2 H2O + Phosphate + H+ + Quinolinate | cytosol_0 | 2.5.1.72 | kb|g.2466.peg.212 | -
Nicotinate-nucleotide:pyrophosphate phosphoribosyltransferase | 2 H+ + PRPP + Quinolinate → CO2 + PPi + Nicotinate ribonucleotide | cytosol_0 | 2.4.2.19 | kb|g.2466.peg.722 | -
ATP:nicotinamide-nucleotide adenylyltransferase | ATP + Nicotinate ribonucleotide ⇌ PPi + Deamido-NAD | cytosol_0 | 2.7.7.1, 2.7.7.18 | kb|g.2466.peg.823 | -
Deamino-NAD+:ammonia ligase (AMP-forming) | ATP + NH3 + Deamido-NAD → NAD + PPi + AMP | cytosol_0 | 6.3.1.5, 6.3.5.1 | kb|g.2466.peg.56 | -
Deamido-NAD+:L-glutamine amido-ligase (AMP-forming) | H2O + ATP + L-Glutamine + Deamido-NAD → NAD + PPi + AMP + L-Glutamate | cytosol_0 | 6.3.5.1 | kb|g.2466.peg.56 | -
Nicotinate D-ribonucleotide phosphohydrolase | H2O + Nicotinate ribonucleotide → Phosphate + H+ + Nicotinate D-ribonucleoside | cytosol_0 | 3.1.3.5 | (kb|g.2466.peg.234) or (kb|g.2466.peg.787) or (kb|g.2466.peg.2662) | -
Nicotinate D-ribonucleoside:orthophosphate ribosyltransferase | Phosphate + Nicotinate D-ribonucleoside ⇌ Niacin + Ribose 1-phosphate | cytosol_0 | 2.4.2.1 | (kb|g.2466.peg.1649) or (kb|g.2466.peg.773) | -
Nicotinate D-ribonucleotide:pyrophosphate phosphoribosyltransferase | PPi + Nicotinate ribonucleotide ⇌ H+ + PRPP + Niacin | cytosol_0 | 2.4.2.11 | kb|g.2466.peg.579 | -
N-Ribosylnicotinamide:orthophosphate ribosyltransferase | Phosphate + N-Ribosylnicotinamide ⇌ Nicotinamide + Ribose 1-phosphate | cytosol_0 | 2.4.2.1 | (kb|g.2466.peg.1649) or (kb|g.2466.peg.773) | -
Nicotinamide amidohydrolase | H2O + Nicotinamide → NH3 + Niacin | cytosol_0 | 3.5.1.19, 3.5.1.4 | kb|g.2466.peg.2413 | -
Nicotinamide ribonucleotide phosphohydrolase | H2O + Nicotinamide ribonucleotide → Phosphate + H+ + N-Ribosylnicotinamide | cytosol_0 | 3.1.3.5 | (kb|g.2466.peg.234) or (kb|g.2466.peg.787) or (kb|g.2466.peg.2662) | -
ATP:NAD+ 2'-phosphotransferase | ATP + NAD ⇌ NADP + ADP | cytosol_0 | 2.7.1.23 | kb|g.2466.peg.2177 | -

Subsystem: Nicotinate and nicotinamide metabolism